Gut microbiome atlas model msp_0128: Alanine, aspartate and glutamate metabolism
Organism: Butyricimonas virosa (metagenomic species pangenome msp_0128)
19 reactions.
The model file names no subsystems; reactions are grouped by the subsystem or pathway that their identifiers have in BiGG, VMH, KEGG or MetaCyc, so a group may be only a fragment of its pathway.

reaction | equation | compartment | EC | gene rule | PMID
2-Oxoglutaramate amidohydrolase | H2O + 2-Oxoglutaramate => NH3 + 2-Oxoglutarate | cytosol | 3.5.1.3 | - | -
L-Glutamate:NADP+ oxidoreductase (transaminating) | NADPH + 2-Oxoglutarate + L-Glutamine + H+ => NADP + 2 L-Glutamate | cytosol | 1.4.1.13 | - | -
L-Glutamate:ammonia ligase (ADP-forming) | ATP + NH3 + L-Glutamate => ADP + Phosphate + L-Glutamine + H+ | cytosol | 6.3.1.2 | - | -
L-Glutamine amidohydrolase | H2O + L-Glutamine => NH3 + L-Glutamate | cytosol | 3.5.1.2, 3.5.1.38, 6.3.5.5 | - | -
L-Glutamate 1-carboxy-lyase | L-Glutamate + H+ => CO2 + GABA | cytosol | 4.1.1.15, 4.1.1.19 | - | -
4-Aminobutanoate:2-oxoglutarate aminotransferase | 2-Oxoglutarate + GABA <=> L-Glutamate + 4-Oxobutanoate | cytosol | 2.6.1.19 | - | -
L-Aspartate:2-oxoglutarate aminotransferase | 2-Oxoglutarate + L-Aspartate <=> L-Glutamate + Oxaloacetate | cytosol | 2.6.1.1 | - | -
L-aspartate:L-glutamine amido-ligase (AMP-forming) | H2O + ATP + L-Aspartate + L-Glutamine => PPi + AMP + L-Glutamate + L-Asparagine | cytosol | 6.3.5.4 | - | -
L-Asparagine amidohydrolase | H2O + L-Asparagine => NH3 + L-Aspartate | cytosol | 3.5.1.1, 3.5.1.38 | - | -
L-Aspartic acid:oxygen oxidoreductase (deaminating) | H2O + O2 + L-Aspartate => NH3 + H2O2 + Oxaloacetate | cytosol | 1.4.3.2, 1.4.3.16 | - | -
L-Aspartate ammonia-lyase | L-Aspartate => NH3 + Fumarate | cytosol | 3.5.1.38, 4.3.1.1 | - | -
L-Aspartate racemase | L-Aspartate <=> D-Aspartate | cytosol | 5.1.1.13 | - | -
L-Citrulline:L-aspartate ligase (AMP-forming) | ATP + L-Aspartate + Citrulline <=> PPi + AMP + L-Argininosuccinate | cytosol | 6.3.4.5 | - | -
N-(L-Argininosuccinate) arginie-lyase | L-Argininosuccinate => L-Arginine + Fumarate | cytosol | 4.3.2.1 | - | -
L-Glutamine:D-fructose-6-phosphate aminotransferase (hexose | L-Glutamine + D-fructose-6-phosphate => L-Glutamate + D-Glucosamine phosphate | cytosol | 2.6.1.16 | - | -
L-Glutamate:NADP+ oxidoreductase (deaminating) | NADPH + NH3 + 2-Oxoglutarate + H+ => H2O + NADP + L-Glutamate | cytosol | 1.4.1.3, 1.4.1.4 | - | -
2-Oxosuccinamate amidohydrolase | H2O + 2-Oxosuccinamate => NH3 + Oxaloacetate | cytosol | 3.5.1.3 | - | -
L-Alanine:glyoxylate aminotransferase | L-Alanine + Glyoxalate <=> Pyruvate + Glycine | cytosol | 2.6.1.44 | - | -
L-Alanine:NAD+ oxidoreductase (deaminating) | NADH + NH3 + Pyruvate + H+ => H2O + NAD + L-Alanine | cytosol | 1.4.1.1 | - | -